One subsystem of AGORA2 Bacillus thuringiensis serovar thuringiensis str T01001, a genome-scale metabolic model of Bacillus thuringiensis serovar thuringiensis str T01001, version 2.01: 13 reactions and 22 genes.

1. Acetyl Coenzyme A C-Acetyltransferase, EC 2.3.1.9
   2 Acetyl-CoA ⇌ Acetoacetyl-CoA + CoA  (cytosol)
   Genes: (g.2101.peg.5499 or g.2101.peg.5972) or (g.2101.peg.4733 or g.2101.peg.1057 or g.2101.peg.2784) or (g.2101.peg.2784 or g.2101.peg.1057 or g.2101.peg.4733)

2. anthranilate synthase, EC 4.1.3.27
   chorismate + L-glutamine → anthranilate + L-glutamate + H+ + Pyruvate  (cytosol)
   Genes: 527025.3.2882_1.peg or 527025.3.2883_2.peg

3. anthranilate phosphoribosyltransferase, EC 2.4.2.18
   anthranilate + 5-Phospho-alpha-D-ribose 1-diphosphate → Diphosphate + N-(5-Phospho-D-ribosyl)anthranilate  (cytosol)
   Genes: 527025.3.2884_5.peg

4. phosphoribosylanthranilate isomerase, EC 5.3.1.24
   N-(5-Phospho-D-ribosyl)anthranilate ⇌ 1-(2-Carboxyphenylamino)-1-deoxy-D-ribulose 5-phosphate  (cytosol)
   Genes: 527025.3.2886_6.peg

5. indole-3-glycerol-phosphate synthase, EC 4.1.1.48
   1-(2-Carboxyphenylamino)-1-deoxy-D-ribulose 5-phosphate + H+ → C-(3-Indolyl)-glycerol 3-phosphate + CO2 + H2O  (cytosol)
   Genes: 527025.3.2885_9.peg

6. tryptophan synthase (indoleglycerol phosphate), EC 4.2.1.20
   C-(3-Indolyl)-glycerol 3-phosphate + L-serine → Glyceraldehyde 3-phosphate + H2O + L-tryptophan  (cytosol)
   Genes: 527025.3.2887_11.peg or 527025.3.2888_10.peg

7. Tryptophan 2-monooxygenase, EC 1.13.12.3
   O2 + L-tryptophan → CO2 + H2O + Indole-3-acetamide  (cytosol)
   Genes: g.2101.peg.2492 or g.2101.peg.2331

8. L-Tryptophan:Oxygen 2, 3-Oxidoreductase (Decyclizing), EC 1.13.11.11, 1.13.11.52
   O2 + L-tryptophan → N-formyl-L-kynurenine  (cytosol)
   Genes: g.2101.peg.3409 or g.2101.peg.3409

9. N-Formyl-L-Kynurenine Amidohydrolase, EC 3.5.1.9
   N-formyl-L-kynurenine + H2O → L-kynurenine + Formate + H+  (cytosol)
   Genes: g.2101.peg.3551 or g.2101.peg.6411

10. tryptophan synthase (indoleglycerol phosphate), EC 4.1.2.8, 4.2.1.20
   C-(3-Indolyl)-glycerol 3-phosphate → Glyceraldehyde 3-phosphate + Indole  (cytosol)
   Genes: 527025.3.peg.2887 or 527025.3.peg.2888

11. tryptophan synthase (indole), EC 4.2.1.122, 4.2.1.20
   Indole + L-serine → H2O + L-tryptophan  (cytosol)
   Genes: 527025.3.peg.2887 or 527025.3.peg.2888

12. anthranilate synthase 2, EC 4.1.3.27
   chorismate + Ammonium → anthranilate + H2O + H+ + Pyruvate  (cytosol)
   Genes: 527025.3.peg.2882 or 527025.3.peg.2883

13. 3-Hydroxy-L-Kynurenine Hydrolase, EC 3.7.1.3
   H2O + 3-hydroxy-L-kynurenine → 3-hydroxyanthranilate + L-alanine  (cytosol)
   Genes: g.2101.peg.3650

Genes: g.2101.peg.5499, g.2101.peg.5972, g.2101.peg.4733, g.2101.peg.1057, g.2101.peg.2784, 527025.3.2884_5.peg, 527025.3.2882_1.peg, 527025.3.2883_2.peg, 527025.3.peg.2882, 527025.3.peg.2883, g.2101.peg.3551, g.2101.peg.6411, g.2101.peg.3650, 527025.3.2885_9.peg, g.2101.peg.2492, g.2101.peg.2331, 527025.3.2886_6.peg, g.2101.peg.3409, 527025.3.2887_11.peg, 527025.3.2888_10.peg, 527025.3.peg.2887, 527025.3.peg.2888

Subsystem: Tryptophan metabolism